One subsystem of lane122s000601_bin.3.s (franciscozorrilla/soil_auxo), a genome-scale metabolic model of an organism or community that the file does not name: 3 reactions and 1 gene.
The model file names no subsystems; reactions are grouped by the subsystem or pathway that their identifiers have in BiGG, VMH, KEGG or MetaCyc, so a group may be only a fragment of its pathway.

1. ADPglucose diphosphatase, EC 3.6.1.13, 3.6.1.21, 3.6.1.9
   ADPglucose + H2O -> AMP + D-Glucose 1-phosphate + 2 H+  (cytosol)

2. Adenylate kinase
   CMP + CTP <-> 2 CDP  (cytosol)
   Genes: NODE_4_length_364994_cov_8_552060_303

3. Adenylate kinase
   CTP + DCMP <-> CDP + DCDP  (cytosol)
   Genes: NODE_4_length_364994_cov_8_552060_303

Subsystem: Nucleotides